Path2Models BMID000000140357: Biosynthesis of vancomycin group antibiotics
Organism: Selenomonas ruminantium subsp. lactilytica (strain NBRC 103574 / TAM6421)
1 reaction and 3 genes.
The model assigns no subsystems; reactions are grouped by the KEGG pathway of their KEGG reaction, so a group may be only a fragment of its pathway. Arrows are two-way because the pipeline did not curate directions.

1. dTDPglucose 4,6-hydro-lyase, EC 4.2.1.46
   H2O + dTDP-4-dehydro-6-deoxy-alpha-D-glucose <=> dTDP-alpha-D-glucose  (intracellular)
   Genes: SELR_15000 or SELR_17180 or SELR_23620

Genes: SELR_15000, SELR_17180, SELR_23620